A KEGG organism pathway
Organism: Rhizobium indigoferae (Prokaryotes > Bacteria > Alphaproteobacteria > Rhizobium)
The steps and any description are KEGG's general ones. This genome's genes are matched to them by orthology.
Only part of this genome's gene assignments is listed here. (part 2 of 3)

Reaction sequence 16 (genes listed for only part of it):
Step 5: 2-Polyprenyl-6-hydroxyphenol <=> 2-Polyprenyl-6-methoxyphenol. 2-Polyprenyl-6-hydroxyphenol + S-Adenosyl-L-methionine <=> 2-Polyprenyl-6-methoxyphenol + S-Adenosyl-L-homocysteine (R08769, EC 2.1.1.222). Catalysed by 2-polyprenyl-6-hydroxyphenyl methylase / 3-demethylubiquinone-9 3-methyltransferase: ubiG (U5G49_003937).
Step 6: 2-Polyprenyl-6-methoxyphenol <=> 2-Methoxy-6-all-trans-polyprenyl-1,4-benzoquinol. Reaction R12658.
Step 7: 2-Methoxy-6-all-trans-polyprenyl-1,4-benzoquinol <=> 5-Methoxy-2-methyl-3-(all-trans-polyprenyl)benzene-1,4-diol. S-Adenosyl-L-methionine + 2-Methoxy-6-all-trans-polyprenyl-1,4-benzoquinol <=> S-Adenosyl-L-homocysteine + 5-Methoxy-2-methyl-3-(all-trans-polyprenyl)benzene-1,4-diol (R09737, EC 2.1.1.201). Catalysed by demethylmenaquinone methyltransferase / 2-methoxy-6-polyprenyl-1,4-benzoquinol methylase: ubiE (U5G49_004766).
Step 8: 5-Methoxy-2-methyl-3-(all-trans-polyprenyl)benzene-1,4-diol <=> 3-Demethylubiquinol. 5-Methoxy-2-methyl-3-(all-trans-polyprenyl)benzene-1,4-diol + Reduced acceptor + Oxygen <=> 3-Demethylubiquinol + Acceptor + H2O (R12067, EC 1.14.99.60). Catalysed by 3-demethoxyubiquinol 3-hydroxylase: U5G49_002544.
Step 9: 3-Demethylubiquinol <=> Ubiquinol. S-Adenosyl-L-methionine + 3-Demethylubiquinol <=> S-Adenosyl-L-homocysteine + Ubiquinol (R12657, EC 2.1.1.64). Catalysed by 2-polyprenyl-6-hydroxyphenyl methylase / 3-demethylubiquinone-9 3-methyltransferase: ubiG.

Reaction sequence 17 (genes listed for only part of it):
Step 1: Ammonia <=> L-Glutamine. ATP + L-Glutamate + Ammonia <=> ADP + Orthophosphate + L-Glutamine (R00253, EC 6.3.1.2). Catalysed by glutamine synthetase: U5G49_000392, U5G49_001113, glnA (U5G49_001948), U5G49_002996, U5G49_003215.
Step 2: L-Glutamine <=> Carbamoyl phosphate. 2 ATP + L-Glutamine + HCO3- + H2O <=> 2 ADP + Orthophosphate + L-Glutamate + Carbamoyl phosphate (R00575, EC 6.3.5.5). Catalysed by carbamoyl-phosphate synthase large subunit: carB (U5G49_003084); carbamoyl-phosphate synthase small subunit: carA (U5G49_003075).
Step 3: Carbamoyl phosphate <=> L-Citrulline. Carbamoyl phosphate + L-Ornithine <=> Orthophosphate + L-Citrulline (R01398, EC 2.1.3.3). Catalysed by ornithine carbamoyltransferase: argF (U5G49_000191).
Step 4: L-Citrulline <=> N-(L-Arginino)succinate. ATP + L-Citrulline + L-Aspartate <=> AMP + Diphosphate + N-(L-Arginino)succinate (R01954, EC 6.3.4.5). Catalysed by argininosuccinate synthase: U5G49_002537, U5G49_004148.
Step 5: N-(L-Arginino)succinate <=> L-Arginine. N-(L-Arginino)succinate <=> Fumarate + L-Arginine (R01086, EC 4.3.2.1). Catalysed by argininosuccinate lyase: argH (U5G49_003978).
Step 6: L-Arginine <=> CO2 + Ammonia. Reaction R13308.

Reaction sequence 18:
Step 1: Chorismate <=> Prephenate (R01715, EC 5.4.99.5). Catalysed by chorismate mutase: U5G49_004181.
Step 2: Prephenate <=> Phenylpyruvate. Prephenate <=> Phenylpyruvate + H2O + CO2 (R01373, EC 4.2.1.51). Catalysed by prephenate dehydratase: U5G49_004529.
Step 3: Phenylpyruvate <=> L-Phenylalanine. L-Phenylalanine + 2-Oxoglutarate <=> Phenylpyruvate + L-Glutamate (R00694, EC 2.6.1.1, 2.6.1.9). Catalysed by aspartate aminotransferase: U5G49_003106, U5G49_007317; histidinol-phosphate aminotransferase: U5G49_001149, hisC.

Reaction sequence 19 (genes listed for only part of it):
Step 1: L-Valine <=> 3-Methyl-2-oxobutanoic acid. Reaction R01214 (U5G49_000972, U5G49_002735), as in step 5 of reaction sequence 1.
Step 2: 3-Methyl-2-oxobutanoic acid <=> 2-Dehydropantoate. Reaction R01226.
Step 3: 2-Dehydropantoate <=> (R)-Pantoate. (R)-Pantoate + NADP+ <=> 2-Dehydropantoate + NADPH + H+ (R02472, EC 1.1.1.169). Catalysed by 2-dehydropantoate 2-reductase: U5G49_001512.
Step 4: New starting compound: L-Aspartate <=> beta-Alanine. Reaction R00489.
Step 5: (R)-Pantoate + beta-Alanine <=> Pantothenate. ATP + (R)-Pantoate + beta-Alanine <=> AMP + Diphosphate + Pantothenate (R02473, EC 6.3.2.1). Catalysed by pantoate--beta-alanine ligase: panC (U5G49_005440).

Reaction sequence 20 (genes listed for only part of it):
Step 1: Dimethylallyl diphosphate + Isopentenyl diphosphate <=> Geranyl diphosphate. Dimethylallyl diphosphate + Isopentenyl diphosphate <=> Diphosphate + Geranyl diphosphate (R01658, EC 2.5.1.1). Catalysed by farnesyl diphosphate synthase: U5G49_004277.
Step 2: Geranyl diphosphate + Isopentenyl diphosphate <=> trans,trans-Farnesyl diphosphate. Geranyl diphosphate + Isopentenyl diphosphate <=> Diphosphate + trans,trans-Farnesyl diphosphate (R02003, EC 2.5.1.10). Catalysed by farnesyl diphosphate synthase: U5G49_004277.
Step 3: trans,trans-Farnesyl diphosphate + Isopentenyl diphosphate <=> Geranylgeranyl diphosphate. Reaction R02061.

Further reactions:
  Geranylgeranyl diphosphate <=> Prephytoene diphosphate. 2 Geranylgeranyl diphosphate <=> Diphosphate + Prephytoene diphosphate (R02065, EC 2.5.1.32). Catalysed by 15-cis-phytoene synthase: U5G49_001667.
  Prephytoene diphosphate <=> 15-cis-Phytoene. Prephytoene diphosphate <=> Diphosphate + 15-cis-Phytoene (R04218, EC 2.5.1.32). Catalysed by 15-cis-phytoene synthase: U5G49_001667.
  Acetyl-CoA <=> Acetoacetyl-CoA. 2 Acetyl-CoA <=> CoA + Acetoacetyl-CoA (R00238, EC 2.3.1.9). Catalysed by acetyl-CoA C-acetyltransferase: U5G49_000227, U5G49_004270.
  (5S,6S)-6-Amino-5-hydroxycyclohexa-1,3-diene-1-carboxylate <=> (1R,6S)-6-Amino-5-oxocyclohex-2-ene-1-carboxylate (R09707, EC 5.3.3.17). Catalysed by trans-2,3-dihydro-3-hydroxyanthranilate isomerase: U5G49_002725, U5G49_003626.
  2-Phosphoglycolate <=> Glycolate. 2-Phosphoglycolate + H2O <=> Glycolate + Orthophosphate (R01334, EC 3.1.3.18). Catalysed by phosphoglycolate phosphatase: U5G49_000530, U5G49_002108, U5G49_002248.
  Glycolate + Oxygen <=> Glyoxylate + Hydrogen peroxide (R00475, EC 1.1.3.15). Catalysed by glycolate dehydrogenase FAD-linked subunit: U5G49_000490; glycolate dehydrogenase FAD-binding subunit: glcE (U5G49_000491); glycolate dehydrogenase iron-sulfur subunit: glcF (U5G49_000492).
  Hydrogen peroxide <=> Oxygen. 2 Hydrogen peroxide <=> Oxygen + 2 H2O (R00009, EC 1.11.1.6). Catalysed by catalase: U5G49_001630.
  Glycine <=> L-Serine. 5,10-Methylenetetrahydrofolate + Glycine + H2O <=> Tetrahydrofolate + L-Serine (R00945, EC 2.1.2.1). Catalysed by glycine hydroxymethyltransferase: glyA (U5G49_001307).
  Hydroxypyruvate <=> D-Glycerate. D-Glycerate + NAD+ <=> Hydroxypyruvate + NADH + H+ (R01388, EC 1.1.1.26, 1.1.1.81). Catalysed by glyoxylate reductase: U5G49_004535; glyoxylate/hydroxypyruvate reductase: U5G49_004577.
  Hydroxypyruvate <=> D-Glycerate. D-Glycerate + NADP+ <=> Hydroxypyruvate + NADPH + H+ (R01392, EC 1.1.1.79, 1.1.1.81). Catalysed by glyoxylate/hydroxypyruvate reductase: U5G49_004577.
  Glycine <=> Ammonia. Glycine + Tetrahydrofolate + NAD+ <=> 5,10-Methylenetetrahydrofolate + Ammonia + CO2 + NADH + H+ (R01221, EC 1.4.1.27). Catalysed by glycine cleavage system P protein (glycine dehydrogenase): gcvP (U5G49_002116); dihydrolipoyl dehydrogenase: lpdA (U5G49_001820), lpdA (U5G49_004083), lpdA (U5G49_006611); glycine cleavage system T protein (aminomethyltransferase): gcvT (U5G49_002114); glycine cleavage system H protein: gcvH (U5G49_002115).
  Demethylmenaquinol <=> Menaquinol. Demethylmenaquinol + S-Adenosyl-L-methionine <=> Menaquinol + S-Adenosyl-L-homocysteine (R09736, EC 2.1.1.163). Catalysed by demethylmenaquinone methyltransferase / 2-methoxy-6-polyprenyl-1,4-benzoquinol methylase: ubiE.
  D-Mannose 1-phosphate <=> GDP-mannose. GTP + D-Mannose 1-phosphate <=> Diphosphate + GDP-mannose (R00885, EC 2.7.7.13). Catalysed by mannose-1-phosphate guanylyltransferase: U5G49_003340.
  L-Galactose <=> L-Galactono-1,4-lactone. L-Galactose + NAD+ <=> L-Galactono-1,4-lactone + NADH + H+ (R07675, EC 1.1.1.122). Catalysed by D-threo-aldose 1-dehydrogenase: U5G49_000151.
  Glycine <=> 5-Aminolevulinate. Succinyl-CoA + Glycine <=> 5-Aminolevulinate + CoA + CO2 (R00830, EC 2.3.1.37). Catalysed by 5-aminolevulinate synthase: hemA (U5G49_004034).
  Anthraniloyl-CoA <=> 2-Methylquinolin-4-ol. Anthraniloyl-CoA + 2 Malonyl-CoA <=> 2-Methylquinolin-4-ol + 3 CO2 + 3 CoA (R12049, EC 2.3.1.-). Catalysed by acyl carrier protein: U5G49_001238.
  Indoleglycerol phosphate <=> Indole. Indoleglycerol phosphate <=> Indole + D-Glyceraldehyde 3-phosphate (R02340, EC 4.2.1.20). Catalysed by tryptophan synthase alpha chain: trpA; tryptophan synthase beta chain: trpB.
  L-Methionine <=> S-Adenosyl-L-methionine. Orthophosphate + Diphosphate + S-Adenosyl-L-methionine <=> ATP + L-Methionine + H2O (R00177, EC 2.5.1.6). Catalysed by S-adenosylmethionine synthetase: metK (U5G49_000015).
  Phosphoenolpyruvate <=> 3-Phosphonopyruvate (R00661, EC 5.4.2.9). Catalysed by phosphoenolpyruvate phosphomutase: aepX (U5G49_007316).
  L-Arogenate <=> L-Tyrosine. L-Arogenate + NAD+ <=> L-Tyrosine + CO2 + NADH + H+ (R00732, EC 1.3.1.43). Catalysed by cyclohexadieny/prephenate dehydrogenase: U5G49_003992.
  L-Arogenate <=> L-Phenylalanine. L-Arogenate <=> L-Phenylalanine + H2O + CO2 (R00691, EC 4.2.1.51). Catalysed by prephenate dehydratase: U5G49_004529.
  L-Glutamate + L-Cysteine => gamma-L-Glutamyl-L-cysteine. ATP + L-Glutamate + L-Cysteine <=> ADP + Orthophosphate + gamma-L-Glutamyl-L-cysteine (R00894, EC 6.3.2.2). Catalysed by glutamate---cysteine ligase: U5G49_000481.
  trans,trans-Farnesyl diphosphate <=> di-trans,poly-cis-Undecaprenyl diphosphate. trans,trans-Farnesyl diphosphate + 8 Isopentenyl diphosphate <=> di-trans,poly-cis-Undecaprenyl diphosphate + 8 Diphosphate (R06447, EC 2.5.1.31). Catalysed by undecaprenyl diphosphate synthase: U5G49_001798.
  trans,trans-Farnesyl diphosphate <=> all-trans-Octaprenyl diphosphate. trans,trans-Farnesyl diphosphate + 5 Isopentenyl diphosphate <=> all-trans-Octaprenyl diphosphate + 5 Diphosphate (R09248, EC 2.5.1.90). Catalysed by octaprenyl-diphosphate synthase: U5G49_000564.
  Acyl-carrier protein + Malonyl-CoA <=> Malonyl-[acyl-carrier protein]. Malonyl-CoA + Acyl-carrier protein <=> CoA + Malonyl-[acyl-carrier protein] (R01626, EC 2.3.1.39). Catalysed by [acyl-carrier-protein] S-malonyltransferase: fabD (U5G49_001236), fabD (U5G49_007281).
  Acetyl-CoA <=> Malonyl-CoA. ATP + Acetyl-CoA + HCO3- <=> ADP + Orthophosphate + Malonyl-CoA (R00742, EC 6.4.1.2). Catalysed by acetyl-CoA carboxylase, biotin carboxylase subunit: accC (U5G49_001700), accC (U5G49_007022); acetyl-CoA carboxylase carboxyl transferase subunit alpha: U5G49_004012; acetyl-CoA carboxylase carboxyl transferase subunit beta: accD (U5G49_004406); acetyl-CoA carboxylase biotin carboxyl carrier protein: accB (U5G49_001701).
  Acetaldehyde <=> Acetate. Acetaldehyde + NAD+ + H2O <=> Acetate + NADH + H+ (R00710, EC 1.2.1.3). Catalysed by aldehyde dehydrogenase (NAD+): U5G49_002298, U5G49_002846.
  Acetate <=> Acetyl-CoA. ATP + Acetate + CoA <=> AMP + Diphosphate + Acetyl-CoA (R00235, EC 6.2.1.1). Catalysed by acetyl-CoA synthetase: U5G49_003953, acs (U5G49_004368).
  cis-beta-D-Glucosyl-2-hydroxycinnamate <=> cis-2-Hydroxycinnamate. cis-beta-D-Glucosyl-2-hydroxycinnamate + H2O <=> cis-2-Hydroxycinnamate + D-Glucose (R04998, EC 3.2.1.21). Catalysed by beta-glucosidase: U5G49_006159; beta-glucosidase: U5G49_003788.
  Acetaldehyde <=> Acetate. Acetaldehyde + NADP+ + H2O <=> Acetate + NADPH + H+ (R00711, EC 1.2.1.-). Catalysed by aldehyde dehydrogenase: adh (U5G49_003889).
  Malonyl-CoA <=> Dodecanoyl-[acyl-carrier protein]. Malonyl-CoA + Acetyl-CoA <=> Dodecanoyl-[acyl-carrier protein] (R11671). Catalysed by 3-oxoacyl-[acyl-carrier protein] reductase: U5G49_000793, U5G49_001103, fabG (U5G49_001237), U5G49_003453, U5G49_003641, U5G49_004050, U5G49_006947; enoyl-[acyl-carrier protein] reductase I: fabI (U5G49_000622), fabI (U5G49_004505); [acyl-carrier-protein] S-malonyltransferase: fabD.
  L-Aspartate <=> Oxaloacetate. L-Aspartate + 2-Oxoglutarate <=> Oxaloacetate + L-Glutamate (R00355, EC 2.6.1.1). Catalysed by aspartate aminotransferase: U5G49_003106, U5G49_007317.
  Oxaloacetate <=> Phosphoenolpyruvate. ATP + Oxaloacetate <=> ADP + Phosphoenolpyruvate + CO2 (R00341, EC 4.1.1.49). Catalysed by phosphoenolpyruvate carboxykinase (ATP): U5G49_004420.
  Phosphoenolpyruvate + Glycerone <=> Pyruvate + Glycerone phosphate (R01012, EC 2.7.1.121). Catalysed by phosphoenolpyruvate---glycerone phosphotransferase subunit DhaK: U5G49_002438.
  Pyruvate <=> Phosphoenolpyruvate. ATP + Pyruvate <=> ADP + Phosphoenolpyruvate (R00200, EC 2.7.1.40). Catalysed by pyruvate kinase: pyk (U5G49_003676).
  Pyruvate <=> Acetyl-CoA. Pyruvate + CoA + NAD+ <=> Acetyl-CoA + CO2 + NADH + H+ (R00209, EC 1.2.1.104). Catalysed by pyruvate dehydrogenase E1 component subunit alpha: pdhA (U5G49_001815); pyruvate dehydrogenase E1 component subunit beta: U5G49_001816; dihydrolipoyl dehydrogenase: lpdA; pyruvate dehydrogenase E2 component (dihydrolipoyllysine-residue acetyltransferase): U5G49_001817.
  Sinapyl alcohol <=> Syringyl lignin (R03919, EC 1.11.1.21). Catalysed by catalase-peroxidase: katG (U5G49_005437).
  Dopamine <=> 3,4-Dihydroxyphenylacetaldehyde. Dopamine + H2O + Oxygen <=> 3,4-Dihydroxyphenylacetaldehyde + Ammonia + Hydrogen peroxide (R04300, EC 1.4.3.21). Catalysed by primary-amine oxidase: U5G49_002595.
  L-Tyrosine <=> 3-(4-Hydroxyphenyl)pyruvate. L-Tyrosine + 2-Oxoglutarate <=> 3-(4-Hydroxyphenyl)pyruvate + L-Glutamate (R00734, EC 2.6.1.1, 2.6.1.9). Catalysed by aspartate aminotransferase: U5G49_003106, U5G49_007317; histidinol-phosphate aminotransferase: U5G49_001149, hisC.
  Coniferyl alcohol <=> Guaiacyl lignin (R02596, EC 1.11.1.21). Catalysed by catalase-peroxidase: katG.
  4-Coumaryl alcohol <=> p-Hydroxyphenyl lignin (R04007, EC 1.11.1.21). Catalysed by catalase-peroxidase: katG.
  Dimethylallyl diphosphate <=> tRNA containing 6-isopentenyladenosine. Dimethylallyl diphosphate + tRNA adenine <=> Diphosphate + tRNA containing 6-isopentenyladenosine (R01122, EC 2.5.1.75). Catalysed by tRNA dimethylallyltransferase: miaA (U5G49_002786).
  Dimethylallyl diphosphate <=> 1-Hydroxy-2-methyl-2-butenyl 4-diphosphate. Dimethylallyl diphosphate + 2 Oxidized ferredoxin + H2O <=> 1-Hydroxy-2-methyl-2-butenyl 4-diphosphate + 2 Reduced ferredoxin + 2 H+ (R08210, EC 1.17.7.4). Catalysed by 4-hydroxy-3-methylbut-2-en-1-yl diphosphate reductase: ispH.
  Menaquinone <=> Menaquinol. Menaquinone + H+ + NADH <=> Menaquinol + NAD+ (R02964, EC 1.6.5.2). Catalysed by NAD(P)H dehydrogenase (quinone): U5G49_002441; NAD(P)H dehydrogenase (quinone): wrbA (U5G49_001566); NAD(P)H dehydrogenase (quinone): U5G49_002757.
  Phylloquinol <=> Phylloquinone. Phylloquinone + NADH + H+ <=> Phylloquinol + NAD+ (R03816, EC 1.6.5.2). Catalysed by NAD(P)H dehydrogenase (quinone): U5G49_002441; NAD(P)H dehydrogenase (quinone): wrbA; NAD(P)H dehydrogenase (quinone): U5G49_002757.
  Diacetyl <=> (S)-Acetoin. Diacetyl + NADH + H+ <=> (S)-Acetoin + NAD+ (R09078, EC 1.1.1.304). Catalysed by meso-butanediol dehydrogenase / (S,S)-butanediol dehydrogenase / diacetyl reductase: U5G49_002277.
  2-Oxoglutarate <=> Succinyl-CoA. 2-Oxoglutarate + CoA + NAD+ <=> Succinyl-CoA + CO2 + NADH + H+ (R08549, EC 1.2.1.105). Catalysed by 2-oxoglutarate dehydrogenase E1 component: U5G49_004090; dihydrolipoyl dehydrogenase: lpdA; 2-oxoglutarate dehydrogenase E2 component (dihydrolipoamide succinyltransferase): odhB (U5G49_004088).
  L-Glutamate <=> 2-Oxoglutarate. 2 L-Glutamate + NADP+ <=> L-Glutamine + 2-Oxoglutarate + NADPH + H+ (R00114, EC 1.4.1.13). Catalysed by glutamate synthase (NADPH) large chain: gltB (U5G49_003702), gltB (U5G49_007096); glutamate synthase (NADPH) small chain: U5G49_003701.
  L-Glutamate <=> L-Glutamyl 5-phosphate. ATP + L-Glutamate <=> ADP + L-Glutamyl 5-phosphate (R00239, EC 2.7.2.11). Catalysed by glutamate 5-kinase: proB (U5G49_004322).
  L-Glutamate <=> N-Acetyl-L-glutamate. Acetyl-CoA + L-Glutamate <=> CoA + N-Acetyl-L-glutamate (R00259, EC 2.3.1.1). Catalysed by glutamate N-acetyltransferase / amino-acid N-acetyltransferase: argJ (U5G49_003947).
  N-Acetyl-L-glutamate <=> N-Acetyl-L-glutamate 5-phosphate. ATP + N-Acetyl-L-glutamate <=> ADP + N-Acetyl-L-glutamate 5-phosphate (R02649, EC 2.7.2.8). Catalysed by acetylglutamate kinase: argB (U5G49_000073).
  L-Glutamate + L-Aspartate 4-semialdehyde <=> 2-Oxoglutarate + L-2,4-Diaminobutanoate (R06977, EC 2.6.1.76). Catalysed by diaminobutyrate-2-oxoglutarate transaminase: ectB (U5G49_007095).
  Uroporphyrinogen I <=> Coproporphyrinogen I. Uroporphyrinogen I <=> Coproporphyrinogen I + 4 CO2 (R04972, EC 4.1.1.37). Catalysed by uroporphyrinogen decarboxylase: hemE.
  Heme <=> Heme O. Heme + H2O + trans,trans-Farnesyl diphosphate <=> Heme O + Diphosphate (R07411, EC 2.5.1.141). Catalysed by heme o synthase: U5G49_000636.
  Heme O <=> Heme A. Heme O + H2O + 2 Acceptor <=> Heme A + 2 Reduced acceptor (R07412, EC 1.17.99.9). Catalysed by heme a synthase: U5G49_001354.
  Heme <=> Biliverdin-IX-delta. Heme + 3 Reduced acceptor + 3 Oxygen <=> Biliverdin-IX-delta + CO + Fe2+ + 3 Acceptor + 3 H2O (R11816, EC 1.14.99.58). Catalysed by heme oxygenase (biliverdin-IX-beta and delta-forming): U5G49_003200.
  3-Phospho-D-glycerate <=> 3-Phospho-D-glyceroyl phosphate. ATP + 3-Phospho-D-glycerate <=> ADP + 3-Phospho-D-glyceroyl phosphate (R01512, EC 2.7.2.3). Catalysed by phosphoglycerate kinase: U5G49_003624.
  3-Phospho-D-glycerate <=> 3-Phosphonooxypyruvate. 3-Phospho-D-glycerate + NAD+ <=> 3-Phosphonooxypyruvate + NADH + H+ (R01513, EC 1.1.1.95). Catalysed by D-3-phosphoglycerate dehydrogenase / 2-oxoglutarate reductase: serA (U5G49_003573), serA (U5G49_005479).
  L-Serine <=> Pyruvate. L-Serine <=> Pyruvate + Ammonia (R00220, EC 4.3.1.17, 4.3.1.19). Catalysed by L-serine dehydratase: U5G49_002083; threonine dehydratase: ilvA (U5G49_001569), U5G49_003667; L-serine/L-threonine ammonia-lyase: U5G49_004346.
  L-Serine <=> O-Phospho-L-serine. O-Phospho-L-serine + H2O <=> L-Serine + Orthophosphate (R00582, EC 3.1.3.3). Catalysed by phosphoserine phosphatase: serB (U5G49_002787).
  O-Phospho-L-serine <=> 3-Phosphonooxypyruvate. O-Phospho-L-serine + 2-Oxoglutarate <=> 3-Phosphonooxypyruvate + L-Glutamate (R04173, EC 2.6.1.52). Catalysed by phosphoserine aminotransferase: U5G49_003574.
  L-Cystathionine <=> L-Homocysteine. L-Cystathionine + H2O <=> L-Homocysteine + Ammonia + Pyruvate (R01286, EC 4.4.1.13). Catalysed by cysteine-S-conjugate beta-lyase: U5G49_001779.
  L-Homocysteine <=> L-Methionine. 5-Methyltetrahydrofolate + L-Homocysteine <=> Tetrahydrofolate + L-Methionine (R00946, EC 2.1.1.13). Catalysed by 5-methyltetrahydrofolate--homocysteine methyltransferase: metH (U5G49_003012).
  2-(2'-Methylthio)ethylmalic acid <=> 3-(2'-Methylthio)ethylmalic acid (R08620, EC 4.2.1.170). Catalysed by 3-isopropylmalate/(R)-2-methylmalate dehydratase large subunit: leuC.
  2-Oxo-5-methylthiopentanoic acid <=> Homomethionine. 2-Oxo-5-methylthiopentanoic acid + L-Amino acid <=> Homomethionine + 2-Oxo acid (R08622, EC 2.6.1.-). Catalysed by branched-chain amino acid aminotransferase: U5G49_000972, U5G49_002735.
  D-Glycerate <=> 2-Phospho-D-glycerate. D-Glycerate + ATP <=> 2-Phospho-D-glycerate + ADP (R08572, EC 2.7.1.165). Catalysed by glycerate 2-kinase: U5G49_001618.
  2-Phospho-D-glycerate <=> Phosphoenolpyruvate. 2-Phospho-D-glycerate <=> Phosphoenolpyruvate + H2O (R00658, EC 4.2.1.11). Catalysed by enolase 1/2/3: eno (U5G49_001812).
  2-Phospho-D-glycerate <=> 3-Phospho-D-glycerate (R01518, EC 5.4.2.11). Catalysed by 2,3-bisphosphoglycerate-dependent phosphoglycerate mutase: U5G49_002220, U5G49_004567.
  Ammonia <=> L-Glutamine. L-Glutamine + H2O <=> L-Glutamate + Ammonia (R00256, EC 3.5.1.2, 6.3.5.5). Catalysed by glutaminase: U5G49_002176; carbamoyl-phosphate synthase large subunit: carB; carbamoyl-phosphate synthase small subunit: carA; phosphoribosylformylglycinamidine synthase subunit PurQ / glutaminase: purQ (U5G49_002158).
  L-Proline <=> (S)-1-Pyrroline-5-carboxylate. L-Proline + NAD+ <=> (S)-1-Pyrroline-5-carboxylate + NADH + H+ (R01248, EC 1.5.1.2). Catalysed by pyrroline-5-carboxylate reductase: proC (U5G49_003124).
  L-Proline <=> (S)-1-Pyrroline-5-carboxylate. L-Proline + NADP+ <=> (S)-1-Pyrroline-5-carboxylate + NADPH + H+ (R01251, EC 1.5.1.2). Catalysed by pyrroline-5-carboxylate reductase: proC.
  L-Proline <=> (S)-1-Pyrroline-5-carboxylate. L-Proline + Quinone <=> (S)-1-Pyrroline-5-carboxylate + Hydroquinone (R01253, EC 1.5.5.2). Catalysed by RHH-type transcriptional regulator, proline utilization regulon repressor / proline dehydrogenase / delta 1-pyrroline-5-carboxylate dehydrogenase: putA (U5G49_005977).
  ATP + Glycerol <=> ADP + sn-Glycerol 3-phosphate (R00847, EC 2.7.1.30). Catalysed by glycerol kinase: U5G49_002269, glpK (U5G49_003231), glpK (U5G49_006731).
  Links D-Glyceraldehyde and D-Glycerate. D-Glyceraldehyde + NAD+ + H2O <=> D-Glycerate + NADH + H+ (R01752, EC 1.2.1.3). Catalysed by aldehyde dehydrogenase (NAD+): U5G49_002298, U5G49_002846.
  CDP-diacylglycerol <=> Phosphatidylserine. CDP-diacylglycerol + L-Serine <=> CMP + Phosphatidylserine (R01800, EC 2.7.8.8). Catalysed by CDP-diacylglycerol---serine O-phosphatidyltransferase: pssA (U5G49_001204).
  Phosphatidylserine <=> Phosphatidylethanolamine. Phosphatidylserine <=> Phosphatidylethanolamine + CO2 (R02055, EC 4.1.1.65). Catalysed by phosphatidylserine decarboxylase: U5G49_001205.
  Phosphatidylethanolamine <=> Phosphatidate. Phosphatidylethanolamine + H2O <=> Ethanolamine + Phosphatidate (R02051, EC 3.1.4.4). Catalysed by phospholipase D1/2: U5G49_005818.
  Phosphatidate <=> CDP-diacylglycerol. CTP + Phosphatidate <=> Diphosphate + CDP-diacylglycerol (R01799, EC 2.7.7.41). Catalysed by phosphatidate cytidylyltransferase: U5G49_001799.
  CDP-diacylglycerol <=> Phosphatidylcholine. CDP-diacylglycerol + Choline <=> CMP + Phosphatidylcholine (R05794, EC 2.7.8.24). Catalysed by phosphatidylcholine synthase: pcs (U5G49_001926).
  Phosphatidylcholine <=> Phosphatidate. Phosphatidylcholine + H2O <=> Phosphatidate + Choline (R01310, EC 3.1.4.4). Catalysed by phospholipase D1/2: U5G49_005818.
  Phosphatidate <=> 1-Acyl-sn-glycerol 3-phosphate. Phosphatidate + CoA <=> 1-Acyl-sn-glycerol 3-phosphate + Acyl-CoA (R02241, EC 2.3.1.51). Catalysed by 1-acyl-sn-glycerol-3-phosphate acyltransferase: U5G49_003988.
  1,2-Diacyl-sn-glycerol <=> Phosphatidate. ATP + 1,2-Diacyl-sn-glycerol <=> ADP + Phosphatidate (R02240, EC 2.7.1.107). Catalysed by diacylglycerol kinase (ATP): U5G49_002327.
  Phosphatidylethanolamine <=> Phosphatidyl-N-methylethanolamine. S-Adenosyl-L-methionine + Phosphatidylethanolamine <=> S-Adenosyl-L-homocysteine + Phosphatidyl-N-methylethanolamine (R02056, EC 2.1.1.17). Catalysed by phosphatidylethanolamine/phosphatidyl-N-methylethanolamine N-methyltransferase: U5G49_000099, U5G49_000983, U5G49_004710.
  Phosphatidyl-N-methylethanolamine <=> Phosphatidyl-N-dimethylethanolamine. S-Adenosyl-L-methionine + Phosphatidyl-N-methylethanolamine <=> S-Adenosyl-L-homocysteine + Phosphatidyl-N-dimethylethanolamine (R03424, EC 2.1.1.71). Catalysed by phosphatidylethanolamine/phosphatidyl-N-methylethanolamine N-methyltransferase: U5G49_000099, U5G49_000983, U5G49_004710.
  Phosphatidyl-N-dimethylethanolamine <=> Phosphatidylcholine. S-Adenosyl-L-methionine + Phosphatidyl-N-dimethylethanolamine <=> S-Adenosyl-L-homocysteine + Phosphatidylcholine (R01320, EC 2.1.1.71). Catalysed by phosphatidylethanolamine/phosphatidyl-N-methylethanolamine N-methyltransferase: U5G49_000099, U5G49_000983, U5G49_004710.
  ADP <=> ATP. ATP + NDP <=> ADP + Nucleoside triphosphate (R00331, EC 2.7.4.6). Catalysed by nucleoside-diphosphate kinase: ndk (U5G49_001267).
  L-Ornithine <=> L-Glutamate 5-semialdehyde. L-Ornithine + 2-Oxoglutarate <=> L-Glutamate 5-semialdehyde + L-Glutamate (R00667, EC 2.6.1.13). Catalysed by ornithine--oxo-acid transaminase: rocD (U5G49_004040).
  L-Glutamate 5-semialdehyde <=> L-Glutamyl 5-phosphate. L-Glutamate 5-semialdehyde + Orthophosphate + NADP+ <=> L-Glutamyl 5-phosphate + NADPH + H+ (R03313, EC 1.2.1.41). Catalysed by glutamate-5-semialdehyde dehydrogenase: U5G49_004323.
  N-Acetyl-L-glutamate 5-semialdehyde <=> N-Acetyl-L-glutamate 5-phosphate. N-Acetyl-L-glutamate 5-semialdehyde + Orthophosphate + NADP+ <=> N-Acetyl-L-glutamate 5-phosphate + NADPH + H+ (R03443, EC 1.2.1.38). Catalysed by N-acetyl-gamma-glutamyl-phosphate reductase: argC (U5G49_001356).
  L-Ornithine <=> Putrescine. L-Ornithine <=> Putrescine + CO2 (R00670, EC 4.1.1.17). Catalysed by ornithine decarboxylase: odc2 (U5G49_003775), speC (U5G49_005724).
  N-Methylputrescine <=> 1-Methylpyrrolinium. N-Methylputrescine + Oxygen + H+ <=> 1-Methylpyrrolinium + Hydrogen peroxide + Ammonia (R04027, EC 1.4.3.21). Catalysed by primary-amine oxidase: U5G49_002595.

This pathway is Biosynthesis of secondary metabolites - Rhizobium indigoferae.
KEGG pathway rif01110
